Amino sugar and nucleotide sugar metabolism in Salmonella enterica subsp. enterica serovar Typhi str. P-stx-12
Subsystem of Path2Models BMID000000141630, a genome-scale metabolic model of Salmonella enterica subsp. enterica serovar Typhi str. P-stx-12. It holds 53 reactions and 77 genes.
The model assigns no subsystems; reactions are grouped by the KEGG pathway of their KEGG reaction, so a group may be only a fragment of its pathway. Arrows are two-way because the pipeline did not curate directions.

reaction | equation | compartment | EC | gene rule | PMID
GDP-L-fucose:NADP+ 4-oxidoreductase (3,5-epimerizing) | H(+) + GDP-4-dehydro-6-deoxy-alpha-D-mannose(2-) + NADPH <=> GDP-beta-L-fucose(2-) + NADP(+) | intracellular | 1.1.1.271 | STBHUCCB_8140 | -
UDP-N-acetylmuramate:NADP+ oxidoreductase | H(+) + UDP-N-acetyl-3-O-(1-carboxylatovinyl)-alpha-D-glucosamine + NADPH <=> NADP(+) + UDP-N-acetyl-alpha-D-muramate | intracellular | 1.1.1.158 | STBHUCCB_36690 or MetaCyc_GH9O_5114_MONOMER | -
R04265 | H(+) + CDP-4-dehydro-3,6-dideoxy-D-glucose(2-) + NADPH <=> NADP(+) + CDP-3,6-dideoxy-D-glucose(2-) | intracellular | 1.1.1.342 | STBHUCCB_8350 | -
CDP-3,6-dideoxy-D-glucose 2-epimerase | CDP-3,6-dideoxy-D-mannose(2-) <=> CDP-3,6-dideoxy-D-glucose(2-) | intracellular | 5.1.3.10 | STBHUCCB_8360 | -
CDP-4-dehydro-3,6-dideoxy-D-glucose:NADP+ 3-oxydoreductase | H(+) + CDP-4-dehydro-6-deoxy-D-glucose(2-) + NADPH <=> CDP-4-dehydro-3,6-dideoxy-D-glucose(2-) + H2O + NADP(+) | intracellular | 1.17.1.1 | STBHUCCB_8340 | -
CDP-4-dehydro-3,6-dideoxy-D-glucose:NAD+ 3-oxydoreductase | H(+) + NADH(2-) + CDP-4-dehydro-6-deoxy-D-glucose(2-) <=> CDP-4-dehydro-3,6-dideoxy-D-glucose(2-) + H2O + NAD(+) | intracellular | 1.17.1.1 | STBHUCCB_8340 | -
UDP-glucose:NAD+ 6-oxidoreductase | H2O + UDP-D-glucose(2-) + 2 NAD(+) <=> 3 H(+) + 2 NADH(2-) + UDP-alpha-D-glucuronate(3-) | intracellular | 1.1.1.22 | STBHUCCB_8450 | -
UDP-N-acetyl-D-mannosamine:NAD+ 1-oxidoreductase | H2O + 2 NAD(+) + UDP-N-acetyl-alpha-D-mannosamine <=> 3 H(+) + 2 NADH(2-) + UDP-N-acetyl-alpha-D-mannosaminouronate | intracellular | 1.1.1.336 | STBHUCCB_35600 | -
UDP-N-acetylmuramate:NADP+ oxidoreductase | H(+) + NADH(2-) + UDP-N-acetyl-3-O-(1-carboxylatovinyl)-alpha-D-glucosamine <=> UDP-N-acetyl-alpha-D-muramate + NAD(+) | intracellular | 1.1.1.158 | STBHUCCB_36690 | -
R06894 | H2O + 2 NAD(+) + UDP-N-acetyl-alpha-D-galactosamine <=> 2 H(+) + H(+) + 2 NADH(2-) + UDP-N-2-acetamido-2-deoxy-alpha-D-glucuronate | intracellular | 1.1.1.- | STBHUCCB_46080 | -
R07658 | NAD(+) + UDP-alpha-D-glucuronate(3-) <=> NADH(2-) + CO(2) + UDP-beta-L-threo-pentopyranos-4-ulose(2-) | intracellular | 1.1.1.305 | STBHUCCB_6050 or MetaCyc_GH9O_680_MONOMER | -
R07659 | UDP-4-amino-4-deoxy-beta-L-arabinose + 2-oxoglutarate <=> UDP-beta-L-threo-pentopyranos-4-ulose(2-) + L-glutamate | intracellular | 2.6.1.87 | STBHUCCB_6070 or MetaCyc_GH9O_682_MONOMER | -
L-glutamine:D-fructose-6-phosphate isomerase (deaminating) | L-glutamine zwitterion + beta-D-fructofuranose 6-phosphate(2-) <=> 2-ammonio-2-deoxy-D-glucopyranose 6-phosphate(1-) + L-glutamate | intracellular | 2.6.1.16 | STBHUCCB_38480 or STBHUCCB_18050 or STBHUCCB_23210 or MetaCyc_GH9O_4792_MONOMER | -
D-glucosamine-6-phosphate aminohydrolase (ketol isomerizing) | H2O + 2-ammonio-2-deoxy-D-glucopyranose 6-phosphate(1-) <=> NH4(+) + beta-D-fructofuranose 6-phosphate(2-) | intracellular | 3.5.99.6 | STBHUCCB_23210 or STBHUCCB_18050 or STBHUCCB_38480 or MetaCyc_GH9O_2855_MONOMER | -
alpha-D-Glucose 6-phosphate ketol-isomerase | beta-D-fructofuranose 6-phosphate(2-) <=> alpha-D-glucose 6-phosphate(2-) | intracellular | 5.3.1.9 | STBHUCCB_43660 or MetaCyc_GH9O_5189_MONOMER | -
Protein-N(pai)-phosphohistidine:sugar N(pai)-phosphotransferase | 2 H(+) + alpha-D-glucose 6-phosphate(2-) + Protein histidine <=> D-glucopyranose + Protein N(pi)-phospho-L-histidine | intracellular | 2.7.1.69 | STBHUCCB_18260 or STBHUCCB_4600 | -
Protein-N(pai)-phosphohistidine:sugar N(pai)-phosphotransferase | 2 H(+) + D-mannopyranose 6-phosphate(2-) + Protein histidine <=> D-mannopyranose + Protein N(pi)-phospho-L-histidine | intracellular | 2.7.1.69 | STBHUCCB_11210 or STBHUCCB_11220 or STBHUCCB_11230 or STBHUCCB_39480 or STBHUCCB_39490 or STBHUCCB_39500 or STBHUCCB_39510 | -
Protein-N(pai)-phosphohistidine:sugar N(pai)-phosphotransferase | 2 H(+) + N-acetyl-beta-muramate 6-phosphate + Protein histidine <=> N-acetylmuramate + Protein N(pi)-phospho-L-histidine | intracellular | 2.7.1.69 | STBHUCCB_4600 | -
Protein-N(pai)-phosphohistidine:sugar N(pai)-phosphotransferase | 2 H(+) + N-acetyl-D-glucosamine 6-phosphate + Protein histidine <=> N-acetyl-D-glucosamine + Protein N(pi)-phospho-L-histidine | intracellular | 2.7.1.69 | STBHUCCB_23200 | -
chitobiose N-acetylglucosaminohydrolase | N,N'-diacetylchitobiose + H2O <=> 2 N-acetyl-D-glucosamine | intracellular | 3.2.1.52 | STBHUCCB_18190 or MetaCyc_GH9O_2310_MONOMER | -
ATP:D-mannose 6-phosphotransferase | H(+) + D-mannopyranose 6-phosphate(2-) + ADP <=> D-mannopyranose + ATP | intracellular | 2.7.1.1, 2.7.1.7 | STBHUCCB_11210 or STBHUCCB_11220 or STBHUCCB_11230 or STBHUCCB_39480 or STBHUCCB_39490 or STBHUCCB_39500 or STBHUCCB_39510 | -
alpha-D-Glucose 1-phosphate 1,6-phosphomutase | alpha-D-glucose 6-phosphate(2-) <=> alpha-D-glucose 1-phosphate(2-) | intracellular | 5.4.2.10, 5.4.2.2, 5.4.2.5, 5.4.2.6, 5.4.2.8 | STBHUCCB_23060 or MetaCyc_GH9O_2836_MONOMER | -
UTP:alpha-D-glucose-1-phosphate uridylyltransferase | H(+) + diphosphate(3-) + UDP-D-glucose(2-) <=> H(+) + UTP (3-) + alpha-D-glucose 1-phosphate(2-) | intracellular | 2.7.7.9 | STBHUCCB_17680 or STBHUCCB_8260 or MetaCyc_GH9O_930_MONOMER or MetaCyc_GH9O_1487_MONOMER | -
UDP-glucose:alpha-D-galactose-1-phosphate uridylyltransferase | alpha-D-galactose 1-phosphate(2-) + UDP-D-glucose(2-) <=> alpha-D-glucose 1-phosphate(2-) + UDP-alpha-D-galactose | intracellular | 2.7.7.12 | STBHUCCB_22380 or MetaCyc_GH9O_2743_MONOMER | -
CTP:alpha-D-glucose-1-phosphate cytidylyltransferase | H(+) + diphosphate(3-) + CDP-D-glucose(2-) <=> H(+) + CTP(3-) + alpha-D-glucose 1-phosphate(2-) | intracellular | 2.7.7.33 | STBHUCCB_8320 | -
ATP:alpha-D-glucose-1-phosphate adenylyltransferase | H(+) + ATP + alpha-D-glucose 1-phosphate(2-) <=> diphosphate(3-) + ADP-D-glucose | intracellular | 2.7.7.27 | STBHUCCB_42150 or MetaCyc_GH9O_4380_MONOMER | -
GTP:alpha-D-mannose-1-phosphate guanylyltransferase | H(+) + GTP + alpha-D-mannose 1-phosphate(2-) <=> diphosphate(3-) + GDP-alpha-D-mannose | intracellular | 2.7.7.13 | STBHUCCB_8170 or MetaCyc_GH9O_923_MONOMER | -
GDP-mannose 4,6-hydro-lyase (GDP-4-dehydro-6-deoxy-D-mannose-forming) | H2O + GDP-4-dehydro-6-deoxy-alpha-D-mannose(2-) <=> GDP-alpha-D-mannose | intracellular | 4.2.1.47 | STBHUCCB_8130 | -
GDP:D-mannose-1-phosphate guanylyltransferase | H(+) + GDP-alpha-D-mannose + phosphate <=> H(+) + GDP(2-) + alpha-D-mannose 1-phosphate(2-) | intracellular | 2.7.7.22 | STBHUCCB_8170 | -
D-mannose 6-phosphate 1,6-phosphomutase | alpha-D-mannose 1-phosphate(2-) <=> D-mannopyranose 6-phosphate(2-) | intracellular | 5.4.2.8 | STBHUCCB_8180 or STBHUCCB_8420 or MetaCyc_GH9O_924_MONOMER | -
D-mannose-6-phosphate aldose-ketose-isomerase | beta-D-fructofuranose 6-phosphate(2-) <=> D-mannopyranose 6-phosphate(2-) | intracellular | 5.3.1.8 | STBHUCCB_14210 or MetaCyc_GH9O_1849_MONOMER | -
UTP:N-acetyl-alpha-D-glucosamine-1-phosphate uridylyltransferase | H(+) + diphosphate(3-) + UDP-N-acetyl-alpha-D-glucosamine(2-) <=> H(+) + UTP (3-) + N-acetyl-alpha-D-glucosamine 1-phosphate(2-) | intracellular | 2.7.7.23 | STBHUCCB_38470 or MetaCyc_GH9O_4793_MONOMER | -
Acetyl-CoA:D-glucosamine-1-phosphate N-acetyltransferase | H(+) + CoA + N-acetyl-alpha-D-glucosamine 1-phosphate(2-) <=> acetyl-CoA(4-) + alpha-D-glucosamine 1-phosphate(1-) | intracellular | 2.3.1.157 | STBHUCCB_38470 or MetaCyc_GH9O_4793_MONOMER | -
acetyl-CoA:D-glucosamine-6-phosphate N-acetyltransferase | H(+) + CoA + N-acetyl-D-glucosamine 6-phosphate <=> acetyl-CoA(4-) + 2-ammonio-2-deoxy-D-glucopyranose 6-phosphate(1-) | intracellular | 2.3.1.4 | STBHUCCB_23220 | -
N-Acetyl-D-glucosamine-6-phosphate amidohydrolase | H2O + N-acetyl-D-glucosamine 6-phosphate <=> acetate + 2-ammonio-2-deoxy-D-glucopyranose 6-phosphate(1-) | intracellular | 3.5.1.25 | STBHUCCB_23220 or MetaCyc_GH9O_2856_MONOMER | -
D-Glucosamine 1-phosphate 1,6-phosphomutase | alpha-D-glucosamine 1-phosphate(1-) <=> 2-ammonio-2-deoxy-D-glucopyranose 6-phosphate(1-) | intracellular | 5.4.2.10, 5.4.2.2 | STBHUCCB_33930 or MetaCyc_GH9O_4098_MONOMER | -
UTP:alpha-D-galactose-1-phosphate uridylyltransferase | H(+) + diphosphate(3-) + UDP-alpha-D-galactose <=> H(+) + UTP (3-) + alpha-D-galactose 1-phosphate(2-) | intracellular | 2.7.7.10 | STBHUCCB_22380 or MetaCyc_GH9O_2743_MONOMER | -
ATP:D-galactose 1-phosphotransferase | H(+) + alpha-D-galactose 1-phosphate(2-) + ADP <=> ATP + D-galactopyranose | intracellular | 2.7.1.6 | STBHUCCB_22390 | -
UDP-glucose 4-epimerase | UDP-D-glucose(2-) <=> UDP-alpha-D-galactose | intracellular | 5.1.3.2 | STBHUCCB_22370 or MetaCyc_GH9O_2742_MONOMER | -
ATP:alpha-D-glucose 6-phosphotransferase | H(+) + alpha-D-glucose 6-phosphate(2-) + ADP <=> ATP + alpha-D-glucose | intracellular | 2.7.1.1, 2.7.1.2 | STBHUCCB_4870 | -
Polyphosphate:D-glucose 6-phosphotransferase | an oligophosphate + alpha-D-glucose <=> an oligophosphate + alpha-D-glucose 6-phosphate(2-) | intracellular | 2.7.1.63 | STBHUCCB_4870 | -
ATP:D-fructose 6-phosphotransferase | H(+) + ADP + beta-D-fructofuranose 6-phosphate(2-) <=> beta-D-fructofuranose + ATP | intracellular | 2.7.1.1, 2.7.1.4 | STBHUCCB_26160 or STBHUCCB_37350 | -
UDP-N-acetyl-D-glucosamine 2-epimerase | H2O + UDP-N-acetyl-alpha-D-glucosamine(2-) <=> H(+) + UDP + N-acetyl-alpha-D-mannosamine | intracellular | 3.2.1.-, 3.2.1.183, 5.1.3.14 | STBHUCCB_35610 | -
ATP:N-acyl-D-mannosamine 6-phosphotransferase | H(+) + N-acetyl-D-mannosamine-6-phosphate + ADP <=> ATP + N-acetyl-alpha-D-mannosamine | intracellular | 2.7.1.59, 2.7.1.60 | STBHUCCB_34380 | -
D-Mannitol:NAD+ 2-oxidoreductase | pyruvate + N-acetyl-alpha-D-mannosamine <=> N-acetylneuraminate | intracellular | 4.1.3.3 | STBHUCCB_34420 | -
R07660 | H(+) + UDP-4-deoxy-4-formamido-beta-L-arabinose + (6S)-5,6,7,8-tetrahydrofolate <=> UDP-4-amino-4-deoxy-beta-L-arabinose + 10-formyltetrahydrofolate(2-) | intracellular | 2.1.2.13 | STBHUCCB_6050 or MetaCyc_GH9O_680_MONOMER | -
UDP-4-deoxy-4-formamido-L-arabinose:undecaprenyl-phosphate 4-deoxy-4-formamido-L-arabinosyltransferase | UDP-4-deoxy-4-formamido-beta-L-arabinose + ditrans,octacis-undecaprenyl phosphate <=> 4-deoxy-4-formamido-alpha-L-arabinopyranosyl di-trans,octa-cis-undecaprenyl phosphate + UDP | intracellular | 2.4.2.-, 2.7.8.30, 2.7.8.- | STBHUCCB_6060 | -
UDP-N-acetyl-D-glucosamine 2-epimerase | UDP-N-acetyl-alpha-D-glucosamine(2-) <=> UDP-N-acetyl-alpha-D-mannosamine | intracellular | 5.1.3.14 | STBHUCCB_35610 or MetaCyc_GH9O_4855_MONOMER | -
UDP-N-acetyl-D-glucosamine 4-epimerase | UDP-N-acetyl-alpha-D-glucosamine(2-) <=> UDP-N-acetyl-alpha-D-galactosamine | intracellular | 5.1.3.2, 5.1.3.7 | STBHUCCB_46070 | -
Phosphoenolpyruvate:UDP-N-acetyl-D-glucosamine 1-carboxyvinyl-transferase | UDP-N-acetyl-alpha-D-glucosamine(2-) + phosphoenolpyruvate <=> UDP-N-acetyl-3-O-(1-carboxylatovinyl)-alpha-D-glucosamine + phosphate | intracellular | 2.5.1.7 | STBHUCCB_34090 or MetaCyc_GH9O_4114_MONOMER | -
N-Acetyl-D-glucosamine 6-phosphate 2-epimerase | N-acetyl-D-glucosamine 6-phosphate <=> N-acetyl-D-mannosamine-6-phosphate | intracellular | 5.1.3.9 | STBHUCCB_19020 or MetaCyc_GH9O_2408_MONOMER or MetaCyc_GH9O_4151_MONOMER | -
N-acetylmuramate 6-phosphate hydro-lyase (N-acetyl-D-glucosamine 6-phosphate forming) | (R)-lactate + N-acetyl-D-glucosamine 6-phosphate <=> N-acetyl-beta-muramate 6-phosphate + H2O | intracellular | 4.2.1.126 | STBHUCCB_3070 or MetaCyc_GH9O_353_MONOMER | -
CDPglucose 4,6-hydro-lyase | CDP-4-dehydro-6-deoxy-D-glucose(2-) + H2O <=> CDP-D-glucose(2-) | intracellular | 4.2.1.45 | STBHUCCB_8330 | -